Toluene degradation in Sulfobacillus acidophilus (strain TPY)
Subsystem of Path2Models BMID000000140510, a genome-scale metabolic model of Sulfobacillus acidophilus (strain TPY). It holds 9 reactions and 19 genes.
The model assigns no subsystems; reactions are grouped by the KEGG pathway of their KEGG reaction, so a group may be only a fragment of its pathway. Arrows are two-way because the pipeline did not curate directions.

1. dienelactone hydrolase (MNXR58015_i), EC 3.1.1.45
   H2O + 3-Chloro-2-methyldienelactone <=> H(+) + 3-chloro-2-methyl-maleylacetate  (intracellular)
   Genes: TPY_1102

2. dienelactone hydrolase (MNXR10797_i), EC 3.1.1.-, 3.1.1.45
   H2O + 2-chloro-5-methyl-dienelactone <=> H(+) + 2-chloro-5-methyl-maleylacetate  (intracellular)
   Genes: TPY_1102

3. R05599 (MNXR16220_i), EC 4.2.1.-
   H2O + (E)-2-benzylidenesuccinyl-CoA(5-) <=> 2-carboxymethyl-3-hydroxyphenylpropionyl-CoA  (intracellular)
   Genes: MetaCyc_GH78_103_MONOMER or MetaCyc_GH78_146_MONOMER or MetaCyc_GH78_147_MONOMER or MetaCyc_GH78_692_MONOMER or MetaCyc_GH78_2547_MONOMER or MetaCyc_GH78_2604_MONOMER or MetaCyc_GH78_3806_MONOMER

4. toluene,NADH:oxygen oxidoreductase (1,2-hydroxylating) (MNXR7592_i), EC 1.14.12.11
   H(+) + NADH(2-) + dioxygen + toluene <=> toluene-cis-1,2-dihydrodiol + NAD(+)  (intracellular)
   Genes: TPY_3322

5. Toluene,NADPH:oxogen oxidoreductase (2-hydroxylating) (MNXR15356_i), EC 1.14.13.-
   H2O + NADP(+) + o-cresol <=> H(+) + dioxygen + NADPH + toluene  (intracellular)
   Genes: TPY_0628 or TPY_0629 or TPY_0630 or TPY_0631 or TPY_0634

6. o-Cresol,NADPH:oxogen oxidoreductase (2-hydroxylating) (MNXR15381_i), EC 1.14.13.-
   H(+) + dioxygen + o-cresol + NADPH <=> 3-methylcatechol + H2O + NADP(+)  (intracellular)
   Genes: TPY_0628 or TPY_0629 or TPY_0630 or TPY_0631 or TPY_0634

7. Toluene,NADPH:oxogen oxidoreductase (3-hydroxylating) (MNXR15357_i), EC 1.14.13.-
   H2O + 3-phenylphenol + NADP(+) <=> H(+) + dioxygen + NADPH + toluene  (intracellular)
   Genes: TPY_0635 or TPY_0636 or TPY_0637 or TPY_0638 or TPY_0639

8. toluene, ferredoxin:oxygen oxidoreductase (MNXR15072_i), EC 1.14.13.-, 1.14.15.-
   reduced ferredoxin + dioxygen + toluene <=> oxidized ferredoxin + H2O + benzyl alcohol  (intracellular)
   Genes: TPY_0635 or TPY_0636 or TPY_0637 or TPY_0638 or TPY_0639

9. R05666 (MNXR16250_i)
   toluene <=> 4-methylphenol  (intracellular)
   Genes: TPY_0635 or TPY_0636 or TPY_0637 or TPY_0638 or TPY_0639